One subsystem of glycaerobicNH4 (SBRG/MetPath), a genome-scale metabolic model of Escherichia coli str. K-12 substr. MG1655: 6 reactions.

Boundary reactions, cytosol, leaves the system: P-Cresol; 5'-deoxyribose; Aminoacetaldehyde; S-Adenosyl-4-methylthio-2-oxobutanoate; (2R,4S)-2-methyl-2,3,3,4-tetrahydroxytetrahydrofuran; Oxamate.

Subsystem: Intracellular demand